Glycolysis/gluconeogenesis in Lachnospiraceae bacterium 9 1 43BFAA
Subsystem of AGORA2 Lachnospiraceae bacterium 9 1 43BFAA, a genome-scale metabolic model of Lachnospiraceae bacterium 9 1 43BFAA, version 2.01. It holds 24 reactions and 24 genes.
Reactions are grouped by the subsystem they have in other AGORA2 strains.

1. alcohol dehydrogenase (ethanol) (ALCD2x), EC 1.1.1.1, 1.1.1.71
   Ethanol + NAD+ <=> Acetaldehyde + H+ + NADH  (cytoplasm)
   Genes: HMPREF0987_RS13480
   Rhea 25293; KEGG R00754; MetaNetX MNXR95725

2. Aldehyde Dehydrogenase (Acetaldehyde, NAD) (ALDD2x), EC 1.2.1.3, 1.2.1.5
   Acetaldehyde + H2O + NAD+ => Acetate + 2 H+ + NADH  (cytoplasm)
   Genes: HMPREF0987_RS04220
   Rhea 25297; KEGG R00710; MetaNetX MNXR95749

3. aldehyde dehydrogenase D glyceraldehyde NAD (ALDD8x)
   D-Glyceraldehyde + H2O + NAD+ => D-glycerate + 2 H+ + NADH  (cytoplasm)
   Genes: HMPREF0987_RS04220

4. Enolase (ENO), EC 4.2.1.11
   D-Glycerate 2-phosphate <=> H2O + Phosphoenolpyruvate  (cytoplasm)
   Genes: HMPREF0987_RS12255
   Rhea 10167; KEGG R00658; MetaNetX MNXR97932

5. Pyruvate Kinase (PYK), EC 2.7.1.40
   ADP + H+ + Phosphoenolpyruvate => ATP + Pyruvate  (cytoplasm)
   Genes: HMPREF0987_RS01940
   Rhea 18160; KEGG R00200; MetaNetX MNXR103371

6. L-Lactate Dehydrogenase (LDH_L), EC 1.1.1.27
   L-lactate + NAD+ <=> H+ + NADH + Pyruvate  (cytoplasm)
   Genes: HMPREF0987_RS12580
   Rhea 23447; KEGG R00703; MetaNetX MNXR101040

7. Pyruvate,phosphate dikinase. (PPDK), EC 2.7.9.1
   ATP + phosphate + Pyruvate => AMP + H+ + Phosphoenolpyruvate + Diphosphate  (cytoplasm)
   Genes: HMPREF0987_RS06890
   MetaNetX MNXR4389

8. fructose-1-phosphate kinase (FRUK), EC 2.7.1.56
   ATP + D-Fructose 1-phosphate => ADP + D-Fructose 1,6-bisphosphate + H+  (cytoplasm)
   Genes: unknown gene and HMPREF0987_RS04190
   MetaNetX MNXR2301

9. Fructose-Bisphosphate Aldolase (FBA), EC 4.1.2.13
   D-Fructose 1,6-bisphosphate <=> Dihydroxyacetone phosphate + Glyceraldehyde 3-phosphate  (cytoplasm)
   Genes: HMPREF0987_RS08600
   Rhea 14732; KEGG R01068; MetaNetX MNXR99459

10. Triose-Phosphate Isomerase (TPI), EC 5.3.1.1
   Dihydroxyacetone phosphate <=> Glyceraldehyde 3-phosphate  (cytoplasm)
   Genes: HMPREF0987_RS02000
   KEGG R01015; MetaNetX MNXR104918

11. Glyceraldehyde-3-Phosphate Dehydrogenase (GAPD), EC 1.2.1.12, 1.2.1.59
   Glyceraldehyde 3-phosphate + NAD+ + phosphate <=> 3-Phospho-D-glyceroyl phosphate + H+ + NADH  (cytoplasm)
   Genes: HMPREF0987_RS02010
   Rhea 10303; KEGG R01061; MetaNetX MNXR100040

12. Phosphoglycerate Kinase (PGK), EC 2.7.2.3
   3-Phospho-D-glycerate + ATP <=> 3-Phospho-D-glyceroyl phosphate + ADP  (cytoplasm)
   Genes: HMPREF0987_RS02005
   Rhea 14804; KEGG R01512; MetaNetX MNXR102538

13. Fructose-Bisphosphatase (FBP), EC 3.1.3.11
   D-Fructose 1,6-bisphosphate + H2O => D-Fructose 6-phosphate + phosphate  (cytoplasm)
   Genes: HMPREF0987_RS02455
   MetaNetX MNXR99465

14. beta-D-Glucose 6-phosphate ketol-isomerase (G6PI3), EC 5.3.1.9
   beta-D-glucose 6-phosphate <=> D-Fructose 6-phosphate  (cytoplasm)
   Genes: HMPREF0987_RS10815
   MetaNetX MNXR82946

15. Phosphofructokinase (PFK), EC 2.7.1.11
   ATP + D-Fructose 6-phosphate => ADP + D-Fructose 1,6-bisphosphate + H+  (cytoplasm)
   Genes: HMPREF0987_RS10535 or HMPREF0987_RS12765 or HMPREF0987_RS04905 or HMPREF0987_RS04895
   MetaNetX MNXR102507

16. Glucose-6-Phosphate Isomerase (PGI), EC 5.3.1.9
   D-Glucose 6-phosphate <=> D-Fructose 6-phosphate  (cytoplasm)
   Genes: HMPREF0987_RS10815
   MetaNetX MNXR102535

17. aldose 1-epimerase (glucose), reversible (GALM1r), EC 5.1.3.3
   beta D-glucose <=> D-glucose  (cytoplasm)
   Genes: HMPREF0987_RS02475
   MetaNetX MNXR93728

18. Hexokinase (D-Glucose:ATP) (HEX1), EC 2.7.1.1, 2.7.1.2
   ATP + D-glucose => ADP + D-Glucose 6-phosphate + H+  (cytoplasm)
   Genes: HMPREF0987_RS12650 or HMPREF0987_RS08080
   Rhea 17828; KEGG R00299; MetaNetX MNXR100612

19. alpha-D-Glucose 6-phosphate ketol-isomerase (G6PI), EC 5.3.1.9
   D-Glucose 6-phosphate <=> beta-D-glucose 6-phosphate  (cytoplasm)
   Genes: HMPREF0987_RS10815
   MetaNetX MNXR69084

20. glucose-1-phosphate adenylyltransferase (GLGC), EC 2.7.7.27
   ATP + D-Glucose 1-phosphate + H+ => ADP alpha-D-glucoside(2-) + Diphosphate  (cytoplasm)
   Genes: (HMPREF0987_RS13045 or HMPREF0987_RS13050) and unknown gene
   MetaNetX MNXR33815

21. ATPD-glucose 6-phosphotransferase (HEXb), EC 2.7.1.1
   ATP + beta D-glucose => ADP + beta-D-glucose 6-phosphate + H+  (cytoplasm)
   Genes: HMPREF0987_RS08080 or HMPREF0987_RS12650
   MetaNetX MNXR5673

22. pyruvate dehydrogenase (dihydrolipoamide dehydrogenase) (PDHc), EC 1.8.1.4
   dihydrolipoamide + NAD+ => H+ + lipoamide + NADH  (cytoplasm)
   Genes: HMPREF0987_RS12100
   MetaNetX MNXR55548

23. Phosphofructokinase (PFK_2), EC 2.7.1.11
   ATP + D-Tagatose 6-phosphate => ADP + H+ + D-Tagatose 1,6-biphosphate  (cytoplasm)
   Genes: (HMPREF0987_RS04190 and unknown gene) or HMPREF0987_RS12765 or HMPREF0987_RS10535 or HMPREF0987_RS04895 or HMPREF0987_RS04905
   MetaNetX MNXR4173

24. Phosphoglycerate Mutase (PGM), EC 5.4.2.1, 5.4.2.11, 5.4.2.12
   D-Glycerate 2-phosphate <=> 3-Phospho-D-glycerate  (cytoplasm)
   Genes: HMPREF0987_RS01980
   Rhea 15904; KEGG R01518; MetaNetX MNXR102547

Genes: HMPREF0987_RS13480, HMPREF0987_RS04220, HMPREF0987_RS12255, HMPREF0987_RS08600, HMPREF0987_RS02455, HMPREF0987_RS04190, HMPREF0987_RS10815, HMPREF0987_RS02475, HMPREF0987_RS02010, HMPREF0987_RS13045, HMPREF0987_RS13050, HMPREF0987_RS12650, HMPREF0987_RS08080, HMPREF0987_RS12580, HMPREF0987_RS12100, HMPREF0987_RS10535, HMPREF0987_RS12765, HMPREF0987_RS04905, HMPREF0987_RS04895, HMPREF0987_RS02005, HMPREF0987_RS01980, HMPREF0987_RS06890, HMPREF0987_RS01940, HMPREF0987_RS02000